One carbon pool by folate in Isoptericola variabilis (strain 225)
Subsystem of Path2Models BMID000000141307, a genome-scale metabolic model of Isoptericola variabilis (strain 225). It holds 26 reactions and 22 genes.
The model assigns no subsystems; reactions are grouped by the KEGG pathway of their KEGG reaction, so a group may be only a fragment of its pathway. Arrows are two-way because the pipeline did not curate directions.

1. 5,10-Methylenetetrahydrofolate:dUMP C-methyltransferase (MNXR5095_i), EC 2.1.1.45
   (6R)-5,10-methylenetetrahydrofolate + dUMP <=> dTMP + dihydrofolate(2-)  (intracellular)
   Genes: Isova_2565 or MetaCyc_GI39_2613_MONOMER
   KEGG R02101

2. 5,6,7,8-tetrahydrofolate:NAD+ oxidoreductase (MNXR14705_i), EC 1.5.1.3
   H(+) + NADH(2-) + dihydrofolate(2-) <=> (6S)-5,6,7,8-tetrahydrofolate + NAD(+)  (intracellular)
   Genes: Isova_2564
   KEGG R00936

3. dihydrofolate:NAD+ oxidoreductase (MNXR14999_i), EC 1.5.1.3
   H(+) + NADH(2-) + folate <=> dihydrofolate(2-) + NAD(+)  (intracellular)
   Genes: Isova_2564
   KEGG R02235

4. 5,6,7,8-tetrahydrofolate:NADP+ oxidoreductase (MNXR1561_i), EC 1.5.1.3
   H(+) + dihydrofolate(2-) + NADPH <=> NADP(+) + (6S)-5,6,7,8-tetrahydrofolate  (intracellular)
   Genes: Isova_2564 or MetaCyc_GI39_2612_MONOMER
   KEGG R00939

5. dihydrofolate:NADP+ oxidoreductase (MNXR2269_i), EC 1.5.1.3
   H(+) + NADPH + folate <=> dihydrofolate(2-) + NADP(+)  (intracellular)
   Genes: Isova_2564
   KEGG R02236

6. 5-methyltetrahydrofolate:NADP+ oxidoreductase (MNXR3645_i), EC 1.5.1.20, 1.7.99.5
   H(+) + (6R)-5,10-methylenetetrahydrofolate + NADPH <=> 5-methyltetrahydrofolate(2-) + NADP(+)  (intracellular)
   Genes: Isova_0067
   KEGG R01224

7. 5-Methyltetrahydrofolate:L-homocysteine S-methyltransferase (MNXR3495_i), EC 2.1.1.13, 2.1.1.14
   L-methionine zwitterion + (6S)-5,6,7,8-tetrahydrofolate <=> homocysteine zwitterion + 5-methyltetrahydrofolate(2-)  (intracellular)
   Genes: Isova_1799 or Isova_0066 or MetaCyc_GI39_1832_MONOMER
   KEGG R00946

8. 5-methyltetrahydrofolate:NAD+ oxidoreductase (MNXR3644_i), EC 1.5.1.20
   H(+) + NADH(2-) + (6R)-5,10-methylenetetrahydrofolate <=> 5-methyltetrahydrofolate(2-) + NAD(+)  (intracellular)
   Genes: Isova_0067 or MetaCyc_GI39_70_MONOMER
   KEGG R07168

9. 5-methyltetrahydrofolate:ferredoxin oxidoreductase (MNXR8683_i), EC 1.5.7.1
   2 H(+) + 2 reduced ferredoxin + (6R)-5,10-methylenetetrahydrofolate <=> 2 oxidized ferredoxin + 5-methyltetrahydrofolate(2-)  (intracellular)
   Genes: Isova_0067
   KEGG R01217

10. Trimethylsulfonium:tetrahydrofolate N-methyltransferase (MNXR15078_i), EC 2.1.1.19
   H(+) + 5-methyltetrahydrofolate(2-) + dimethyl sulfide <=> trimethylsulfonium + (6S)-5,6,7,8-tetrahydrofolate  (intracellular)
   KEGG R02573

11. 10-Formyltetrahydrofolate:5'-phosphoribosylglycinamide formyltransferase (MNXR2551_i), EC 2.1.2.2
   H(+) + N(2)-formyl-N(1)-(5-phospho-D-ribosyl)glycinamide(2-) + (6S)-5,6,7,8-tetrahydrofolate <=> 10-formyltetrahydrofolate(2-) + N(1)-(5-phospho-D-ribosyl)glycinamide(1-)  (intracellular)
   Genes: Isova_0764 or Isova_0766 or MetaCyc_GI39_776_MONOMER
   KEGG R04325

12. 10-Formyltetrahydrofolate:5'-phosphoribosyl-5-amino-4-imidazolecarboxamide formyltransferase (MNXR588_i), EC 2.1.2.3
   10-formyltetrahydrofolate(2-) + 5-amino-1-(5-phospho-D-ribosyl)imidazole-4-carboxamide(2-) <=> 5-formamido-1-(5-phospho-D-ribosyl)imidazole-4-carboxamide(2-) + (6S)-5,6,7,8-tetrahydrofolate  (intracellular)
   Genes: Isova_0766 or Isova_0764 or MetaCyc_GI39_778_MONOMER
   KEGG R04560

13. 5,10-Methylenetetrahydrofolate:glycine hydroxymethyltransferase (MNXR2619_i), EC 2.1.2.1
   (6R)-5,10-methylenetetrahydrofolate + H2O + glycine <=> L-serine + (6S)-5,6,7,8-tetrahydrofolate  (intracellular)
   Genes: Isova_0804 or Isova_0056 or MetaCyc_GI39_816_MONOMER
   KEGG R00945

14. S-aminomethyldihydrolipoylprotein:(6S)-tetrahydrofolate aminomethyltransferase (ammonia-forming) (MNXR55550_i), EC 2.1.2.10
   NH4(+) + dihydrolipoylprotein + (6R)-5,10-methylenetetrahydrofolate <=> (6S)-5,6,7,8-tetrahydrofolate + S(8)-aminomethyldihydrolipoylprotein  (intracellular)
   Genes: Isova_0056 or Isova_0804
   KEGG R04125

15. 10-Formyltetrahydrofolate amidohydrolase (MNXR2317_i), EC 3.5.1.10
   H2O + 10-formyltetrahydrofolate(2-) <=> H(+) + formate + (6S)-5,6,7,8-tetrahydrofolate  (intracellular)
   Genes: Isova_0781 or MetaCyc_GI39_793_MONOMER
   KEGG R00944

16. Formate:tetrahydrofolate ligase (ADP-forming) (MNXR2319_i), EC 3.5.4.9, 6.3.4.3
   ATP + formate + (6S)-5,6,7,8-tetrahydrofolate <=> 10-formyltetrahydrofolate(2-) + ADP + phosphate  (intracellular)
   Genes: Isova_0764 or Isova_0766 or MetaCyc_GI39_817_MONOMER
   KEGG R00943

17. 5,10-Methenyltetrahydrofolate 5-hydrolase (decyclizing) (MNXR3641_i), EC 3.5.4.9, 6.3.4.3
   H2O + (6R)-5,10-methenyltetrahydrofolate <=> H(+) + 10-formyltetrahydrofolate(2-)  (intracellular)
   Genes: Isova_0805 or MetaCyc_GI39_817_MONOMER
   KEGG R01655

18. 10-Formyltetrahydrofolate:L-methionyl-tRNA N-formyltransferase (MNXR55425_i), EC 2.1.2.9
   (6S)-5,6,7,8-tetrahydrofolate + N-formylmethionyl-tRNA(fMet) <=> 10-formyltetrahydrofolate(2-) + Met-tRNA(Met)  (intracellular)
   Genes: Isova_1596
   KEGG R03940

19. R04326 (MNXR15637_i), EC 2.1.2.2
   H2O + N(1)-(5-phospho-D-ribosyl)glycinamide(1-) + (6R)-5,10-methenyltetrahydrofolate <=> 2 H(+) + N(2)-formyl-N(1)-(5-phospho-D-ribosyl)glycinamide(2-) + (6S)-5,6,7,8-tetrahydrofolate  (intracellular)
   Genes: Isova_0764
   KEGG R04326

20. 5,6,7,8-tetrahydrofolate:NAD+ oxidoreductase (MNXR14706_i), EC 1.5.1.3
   2 H(+) + 2 NADH(2-) + folate <=> (6S)-5,6,7,8-tetrahydrofolate + 2 NAD(+)  (intracellular)
   Genes: Isova_2564
   KEGG R00937

21. 5,10-methylenetetrahydrofolate:NAD+ oxidoreductase (MNXR3643_i), EC 1.5.1.15, 1.5.1.5
   (6R)-5,10-methylenetetrahydrofolate + NAD(+) <=> NADH(2-) + (6R)-5,10-methenyltetrahydrofolate  (intracellular)
   Genes: Isova_0805 or MetaCyc_GI39_817_MONOMER
   KEGG R01218

22. 5,10-methylenetetrahydrofolate:NADP+ oxidoreductase (MNXR3642_i), EC 1.5.1.5
   (6R)-5,10-methylenetetrahydrofolate + NADP(+) <=> (6R)-5,10-methenyltetrahydrofolate + NADPH  (intracellular)
   Genes: Isova_0805 or MetaCyc_GI39_817_MONOMER
   KEGG R01220

23. 5-Formyltetrahydrofolate cyclo-ligase (ADP-forming) (MNXR55443_i), EC 6.3.3.2
   H(+) + ATP + 5-Formyltetrahydrofolate <=> H(+) + (6R)-5,10-methenyltetrahydrofolate + ADP + phosphate  (intracellular)
   Genes: Isova_2532
   KEGG R02301

24. S-Aminomethyldihydrolipoylprotein:(6S)-tetrahydrofolate aminomethyltransferase (ammonia-forming) (MNXR55428_i), EC 2.1.2.10
   H2O + (6R)-5,10-methenyltetrahydrofolate <=> H(+) + 5-Formyltetrahydrofolate  (intracellular)
   Genes: Isova_0056
   KEGG R02300

25. 5,6,7,8-tetrahydrofolate:NADP+ oxidoreductase (MNXR14707_i), EC 1.5.1.3
   2 H(+) + 2 NADPH + folate <=> 2 NADP(+) + (6S)-5,6,7,8-tetrahydrofolate  (intracellular)
   Genes: Isova_2564
   KEGG R00940

26. 5,10-Methylenetetrahydrofolate:D-alanine 2-hydroxymethyltransferase (MNXR14750_i), EC 2.1.2.7
   D-alanine zwitterion + (6R)-5,10-methylenetetrahydrofolate + H2O <=> 2-methylserine zwitterion + (6S)-5,6,7,8-tetrahydrofolate  (intracellular)
   Genes: Isova_0056 or Isova_0804
   KEGG R01225